One subsystem of Path2Models BMID000000141076, a genome-scale metabolic model of Thermodesulfatator indicus (strain DSM 15286 / JCM 11887 / CIR29812): 34 reactions and 36 genes.
The model assigns no subsystems; reactions are grouped by the KEGG pathway of their KEGG reaction, so a group may be only a fragment of its pathway. Arrows are two-way because the pipeline did not curate directions.

1. (S)-malate hydro-lyase (fumarate-forming), EC 4.2.1.2
   H2O + fumarate(2-) ⇌ (S)-malate  (intracellular)
   Genes: Thein_0959 or Thein_1985 or MetaCyc_GI6G_986_MONOMER

2. (S)-malate:NAD+ oxidoreductase, EC 1.1.1.299, 1.1.1.37, 1.1.1.38
   H(+) + NADH(2-) + oxaloacetate ⇌ NAD(+) + (S)-malate  (intracellular)
   Genes: Thein_1427 or MetaCyc_GI6G_1463_MONOMER

3. (S)-malate:NADP+ oxidoreductase, EC 1.1.1.299, 1.1.1.82
   H(+) + oxaloacetate + NADPH ⇌ NADP(+) + (S)-malate  (intracellular)
   Genes: Thein_1427

4. (S)-Malate:NADP+ oxidoreductase(oxaloacetate-decarboxylating), EC 1.1.1.38, 1.1.1.39, 1.1.1.40, 4.1.1.3
   CO(2) + pyruvate + NADPH ⇌ NADP(+) + (S)-malate  (intracellular)

5. (S)-malate:NAD+ oxidoreductase (decarboxylating), EC 1.1.1.38, 1.1.1.39, 1.1.1.40, 4.1.1.3
   NAD(+) + (S)-malate ⇌ NADH(2-) + CO(2) + pyruvate  (intracellular)

6. pyruvate:ferredoxin 2-oxidoreductase (CoA-acetylating), EC 1.2.7.-, 1.2.7.1
   H(+) + CO(2) + reduced ferredoxin + acetyl-CoA(4-) ⇌ CoA + oxidized ferredoxin + pyruvate  (intracellular)
   Genes: Thein_1418 or Thein_1419 or Thein_1420 or Thein_1421 or MetaCyc_GI6G_1452_MONOMER or MetaCyc_GI6G_1453_MONOMER

7. Pyruvate:carbon-dioxide ligase (ADP-forming), EC 6.4.1.1
   pyruvate + ATP + bicarbonate ⇌ H(+) + oxaloacetate + ADP + phosphate  (intracellular)
   Genes: Thein_0972 or MetaCyc_GI6G_1000_MONOMER or MetaCyc_GI6G_2043_MONOMER

8. phosphate:oxaloacetate carboxy-lyase (adding phosphate;phosphoenolpyruvate-forming), EC 4.1.1.31
   H(+) + oxaloacetate + phosphate ⇌ CO(2) + H2O + phosphoenolpyruvate  (intracellular)
   Genes: Thein_1767

9. pyruvate:thiamin diphosphate acetaldehydetransferase (decarboxylating), EC 1.2.4.1, 2.2.1.6, 4.1.1.1
   H(+) + H(+) + pyruvate + Thiamine diphosphate ⇌ CO(2) + 2-Hydroxyethyl-ThPP  (intracellular)
   Genes: Thein_1918 or Thein_1919 or Thein_1418 or Thein_1419 or Thein_1420 or Thein_1421

10. R03270, EC 1.2.4.1
   H(+) + [Dihydrolipoyllysine-residue acetyltransferase] S-acetyldihydrolipoyllysine + Thiamine diphosphate ⇌ 2-Hydroxyethyl-ThPP + Enzyme N6-(lipoyl)lysine  (intracellular)
   Genes: Thein_1418 or Thein_1419 or Thein_1420 or Thein_1421

11. enzyme N6-(dihydrolipoyl)lysine:NAD+ oxidoreductase, EC 1.8.1.4
   H(+) + NADH(2-) + Enzyme N6-(lipoyl)lysine ⇌ dihydrolipoylprotein + NAD(+)  (intracellular)
   Genes: Thein_1418 or Thein_1419 or Thein_1420 or Thein_1421

12. acetyl-CoA:enzyme N6-(dihydrolipoyl)lysine S-acetyltransferase, EC 2.3.1.12
   dihydrolipoylprotein + acetyl-CoA(4-) ⇌ CoA + [Dihydrolipoyllysine-residue acetyltransferase] S-acetyldihydrolipoyllysine  (intracellular)
   Genes: Thein_1418 or Thein_1419 or Thein_1420 or Thein_1421

13. (R)-Lactate:NAD+ oxidoreductase, EC 1.1.1.28
   H(+) + NADH(2-) + pyruvate ⇌ (R)-lactate + NAD(+)  (intracellular)
   Genes: Thein_0264

14. (R)-S-Lactoylglutathione hydrolase, EC 3.1.2.6
   H(+) + (R)-lactate + glutathione ⇌ (R)-S-lactoylglutathionate(1-) + H2O  (intracellular)
   Genes: MetaCyc_GI6G_1260_MONOMER

15. acetaldehyde:NAD+ oxidoreductase (CoA-acetylating), EC 1.2.1.10
   H(+) + NADH(2-) + acetyl-CoA(4-) ⇌ CoA + acetaldehyde + NAD(+)  (intracellular)

16. ATP:oxaloacetate carboxy-lyase (transphosphorylating;phosphoenolpyruvate-forming), EC 4.1.1.49
   CO(2) + ADP + phosphoenolpyruvate ⇌ ATP + oxaloacetate  (intracellular)
   Genes: Thein_1767 or MetaCyc_GI6G_1812_MONOMER

17. GTP:oxaloacetate carboxy-lyase (adding GTP;phosphoenolpyruvate-forming), EC 4.1.1.32
   H(+) + oxaloacetate + GTP ⇌ CO(2) + GDP(2-) + phosphoenolpyruvate  (intracellular)
   Genes: Thein_1767 or MetaCyc_GI6G_1812_MONOMER

18. ITP:oxaloacetate carboxy-lyase (adding ITP; phosphoenolpyruvate-forming), EC 4.1.1.32, 4.1.1.49
   H(+) + CO(2) + phosphoenolpyruvate + IDP ⇌ ITP(3-) + oxaloacetate  (intracellular)
   Genes: Thein_1767

19. oxaloacetate carboxy-lyase (pyruvate-forming), EC 1.1.1.38, 1.1.1.40, 4.1.1.-, 4.1.1.3
   H(+) + oxaloacetate ⇌ CO(2) + pyruvate  (intracellular)
   Genes: Thein_0972

20. diphosphate:oxaloacetate carboxy-lyase (transphosphorylating;phosphoenolpyruvate-forming), EC 4.1.1.38
   CO(2) + phosphoenolpyruvate + phosphate ⇌ diphosphate(3-) + oxaloacetate  (intracellular)
   Genes: MetaCyc_GI6G_1812_MONOMER

21. ATP:pyruvate,phosphate phosphotransferase, EC 2.7.9.1
   pyruvate + ATP + phosphate ⇌ H(+) + diphosphate(3-) + AMP + phosphoenolpyruvate  (intracellular)
   Genes: Thein_1409

22. ATP:pyruvate,water phosphotransferase, EC 2.7.9.2
   H2O + pyruvate + ATP ⇌ 2 H(+) + AMP + phosphoenolpyruvate + phosphate  (intracellular)
   Genes: Thein_0024 or Thein_2065 or MetaCyc_GI6G_24_MONOMER

23. ATP:pyruvate 2-O-phosphotransferase, EC 2.7.1.40
   pyruvate + ATP ⇌ H(+) + ADP + phosphoenolpyruvate  (intracellular)
   Genes: Thein_0798 or Thein_0024 or Thein_2065

24. NTP:pyruvate O2-phosphotransferase, EC 2.7.1.40
   pyruvate + ribonucleoside triphosphate ⇌ ribonucleoside diphosphate + phosphoenolpyruvate  (intracellular)
   Genes: Thein_0024 or Thein_2065

25. ATP:acetate adenylyltransferase, EC 6.2.1.1
   H(+) + acetate + ATP ⇌ diphosphate(3-) + acetyl AMP  (intracellular)
   Genes: Thein_0153 or Thein_1244

26. acetyl adenylate:CoA acetyltransferase, EC 6.2.1.1
   H(+) + AMP + acetyl-CoA(4-) ⇌ CoA + acetyl AMP  (intracellular)
   Genes: Thein_0153 or Thein_1244

27. Acetyl-CoA:formate C-acetyltransferase, EC 1.97.1.4, 2.3.1.54
   CoA + pyruvate ⇌ acetyl-CoA(4-) + formate  (intracellular)
   Genes: Thein_1418 or Thein_1419 or Thein_1420 or Thein_1421

28. acetyl-CoA:3-methyl-2-oxobutanoate C-acetyltransferase (thioester-hydrolysing, carboxymethyl-forming), EC 2.3.3.13, 4.1.3.12
   H2O + acetyl-CoA(4-) + 3-methyl-2-oxobutanoate ⇌ H(+) + CoA + (2S)-2-isopropylmalate(2-)  (intracellular)
   Genes: Thein_0302 or Thein_0538 or MetaCyc_GI6G_310_MONOMER or MetaCyc_GI6G_551_MONOMER

29. acetyl-CoA:2-oxoglutarate C-acetyltransferase (thioester-hydrolysing, carboxymethyl forming), EC 2.3.3.14, 4.1.3.21
   H2O + 2-oxoglutarate + acetyl-CoA(4-) ⇌ H(+) + (2R)-homocitrate + CoA  (intracellular)
   Genes: Thein_1048 or MetaCyc_GI6G_310_MONOMER

30. Acetyl-CoA:carbon-dioxide ligase (ADP-forming), EC 6.4.1.2
   H(+) + malonyl-CoA(5-) + ADP + phosphate ⇌ acetyl-CoA(4-) + ATP + bicarbonate  (intracellular)
   Genes: Thein_0973 or Thein_1989

31. Acetate:CoA ligase (ADP-forming), EC 6.2.1.13
   CoA + acetate + ATP ⇌ acetyl-CoA(4-) + ADP + phosphate  (intracellular)
   Genes: Thein_0153 or Thein_1244 or MetaCyc_GI6G_361_MONOMER

32. acetyl-CoA:phosphate acetyltransferase, EC 2.3.1.8
   CoA + acetyl phosphate(2-) ⇌ acetyl-CoA(4-) + phosphate  (intracellular)

33. Acetyl phosphate phosphohydrolase, EC 3.6.1.7
   H2O + acetyl phosphate(2-) ⇌ H(+) + acetate + phosphate  (intracellular)
   Genes: Thein_0564

34. ATP:acetate phosphotransferase, EC 2.7.2.1, 2.7.2.15
   acetyl phosphate(2-) + ADP ⇌ acetate + ATP  (intracellular)

Subsystem: Pyruvate metabolism